One subsystem of modelPP_Insulin (edkerk/pcSecYeastSpecies), a genome-scale metabolic model of Komagataella phaffii GS115: 6211 reactions and 186 genes (part 32 of 32).
The model file names no subsystems; reactions are grouped by the subsystem or pathway that their identifiers have in BiGG, VMH, KEGG or MetaCyc, so a group may be only a fragment of its pathway.

reaction | equation | compartment | EC | gene rule | PMID
D-lactate dehydrogenase, cytosolic/mitochondrial | 2 Ferricytochrome c [mitochondrion] + D-Lactate [cytoplasm] => 2 H+ [cytoplasm] + 2 Ferrocytochrome C [mitochondrion] + Pyruvate [cytoplasm] | several | - | PAS_chr4_0272 | -
D-lactate dehydrogenase, cytosolic/mitochondrial | 2 Ferricytochrome c [mitochondrion] + D-Lactate [cytoplasm] => 2 H+ [cytoplasm] + 2 Ferrocytochrome C [mitochondrion] + Pyruvate [cytoplasm] | several | - | PAS_chr4_0018 | -
D-lactate dehydrogenase, cytosolic/mitochondrial | 2 Ferricytochrome c [mitochondrion] + D-Lactate [cytoplasm] => 2 H+ [cytoplasm] + 2 Ferrocytochrome C [mitochondrion] + Pyruvate [cytoplasm] | several | - | PAS_chr4_0018 | -
D-lactate dehydrogenase, cytosolic/mitochondrial | 2 Ferricytochrome c [mitochondrion] + D-Lactate [cytoplasm] => 2 H+ [cytoplasm] + 2 Ferrocytochrome C [mitochondrion] + Pyruvate [cytoplasm] | several | - | PAS_chr3_1021 | -
D-lactate dehydrogenase, cytosolic/mitochondrial | 2 Ferricytochrome c [mitochondrion] + D-Lactate [cytoplasm] => 2 H+ [cytoplasm] + 2 Ferrocytochrome C [mitochondrion] + Pyruvate [cytoplasm] | several | - | PAS_chr3_0674 | -
episterol reversible transport | episterol [extracellular] => episterol [cytoplasm] | several | - | PAS_chr2-1_0280 | -
episterol reversible transport | episterol [cytoplasm] => episterol [extracellular] | several | - | PAS_chr2-1_0280 | -
L-arganine reversible transport via proton symport | H+ [extracellular] + L-Arginine [extracellular] => H+ [cytoplasm] + L-Arginine [cytoplasm] | several | - | PAS_chr1-4_0601 | -
L-arganine reversible transport via proton symport | H+ [cytoplasm] + L-Arginine [cytoplasm] => H+ [extracellular] + L-Arginine [extracellular] | several | - | PAS_chr1-4_0601 | -
L-arganine reversible transport via proton symport | H+ [extracellular] + L-Arginine [extracellular] => H+ [cytoplasm] + L-Arginine [cytoplasm] | several | - | PAS_chr1-1_0030 | -
L-arganine reversible transport via proton symport | H+ [cytoplasm] + L-Arginine [cytoplasm] => H+ [extracellular] + L-Arginine [extracellular] | several | - | PAS_chr1-1_0030 | -
L-arginine transport in via proton antiport (vacuolar) | L-Arginine [cytoplasm] + H+ [vacuole] => H+ [cytoplasm] + L-Arginine [vacuole] | several | - | PAS_chr3_0519 | -
L-asparagine reversible transport via proton symport | L-Asparagine [extracellular] + H+ [extracellular] => H+ [cytoplasm] + L-Asparagine [cytoplasm] | several | - | PAS_chr4_0287 | -
L-asparagine reversible transport via proton symport | H+ [cytoplasm] + L-Asparagine [cytoplasm] => L-Asparagine [extracellular] + H+ [extracellular] | several | - | PAS_chr4_0287 | -
L-asparagine reversible transport via proton symport | L-Asparagine [extracellular] + H+ [extracellular] => H+ [cytoplasm] + L-Asparagine [cytoplasm] | several | - | PAS_chr1-4_0479 | -
L-asparagine reversible transport via proton symport | H+ [cytoplasm] + L-Asparagine [cytoplasm] => L-Asparagine [extracellular] + H+ [extracellular] | several | - | PAS_chr1-4_0479 | -
L-asparagine reversible transport via proton symport | L-Asparagine [extracellular] + H+ [extracellular] => H+ [cytoplasm] + L-Asparagine [cytoplasm] | several | - | PAS_chr1-1_0203 | -
L-asparagine reversible transport via proton symport | H+ [cytoplasm] + L-Asparagine [cytoplasm] => L-Asparagine [extracellular] + H+ [extracellular] | several | - | PAS_chr1-1_0203 | -
L-asparagine reversible transport via proton symport | L-Asparagine [extracellular] + H+ [extracellular] => H+ [cytoplasm] + L-Asparagine [cytoplasm] | several | - | PAS_chr1-1_0030 | -
L-asparagine reversible transport via proton symport | H+ [cytoplasm] + L-Asparagine [cytoplasm] => L-Asparagine [extracellular] + H+ [extracellular] | several | - | PAS_chr1-1_0030 | -
L-asparagine transport in via proton antiport (vacuolar) | L-Asparagine [cytoplasm] + H+ [vacuole] => H+ [cytoplasm] + L-Asparagine [vacuole] | several | - | PAS_chr3_0226 | -
L-asparagine transport out via proton symport, vacuolar | H+ [vacuole] + L-Asparagine [vacuole] => H+ [cytoplasm] + L-Asparagine [cytoplasm] | several | - | PAS_chr3_0295 | -
L-asparagine transport, mitochondrial | L-Asparagine [cytoplasm] => L-Asparagine [mitochondrion] | several | - | PAS_chr3_0434 | -
L-asparagine transport, mitochondrial | L-Asparagine [mitochondrion] => L-Asparagine [cytoplasm] | several | - | PAS_chr3_0434 | -
L-asparagine transport out via proton symport, vacuolar | H+ [vacuole] + L-Asparagine [vacuole] => H+ [cytoplasm] + L-Asparagine [cytoplasm] | several | - | PAS_chr2-2_0343 | -
L-asparagine transport out via proton symport, vacuolar | H+ [vacuole] + L-Asparagine [vacuole] => H+ [cytoplasm] + L-Asparagine [cytoplasm] | several | - | PAS_chr3_0226 | -
L-cysteine reversible transport via proton symport | H+ [extracellular] + L-Cysteine [extracellular] => H+ [cytoplasm] + L-Cysteine [cytoplasm] | several | - | PAS_chr1-4_0479 | -
L-cysteine reversible transport via proton symport | H+ [cytoplasm] + L-Cysteine [cytoplasm] => H+ [extracellular] + L-Cysteine [extracellular] | several | - | PAS_chr1-4_0479 | -
L-cysteine reversible transport via proton symport | H+ [extracellular] + L-Cysteine [extracellular] => H+ [cytoplasm] + L-Cysteine [cytoplasm] | several | - | PAS_chr1-1_0203 | -
L-cysteine reversible transport via proton symport | H+ [cytoplasm] + L-Cysteine [cytoplasm] => H+ [extracellular] + L-Cysteine [extracellular] | several | - | PAS_chr1-1_0203 | -
L-cysteine reversible transport via proton symport | H+ [extracellular] + L-Cysteine [extracellular] => H+ [cytoplasm] + L-Cysteine [cytoplasm] | several | - | PAS_chr1-1_0030 | -
L-cysteine reversible transport via proton symport | H+ [cytoplasm] + L-Cysteine [cytoplasm] => H+ [extracellular] + L-Cysteine [extracellular] | several | - | PAS_chr1-1_0030 | -
L-cysteine mitochondrial permease | L-Cysteine [cytoplasm] => L-Cysteine [mitochondrion] | several | - | PAS_chr3_0434 | -
L-cysteine mitochondrial permease | L-Cysteine [mitochondrion] => L-Cysteine [cytoplasm] | several | - | PAS_chr3_0434 | -
deoxyhypusine synthase, cytosolic/mitochondrial | H2O [cytoplasm] + Ubiquinone-6 [mitochondrion] + Spermidine [cytoplasm] => Ubiquinol-6 [mitochondrion] + 4-Aminobutanal [cytoplasm] + 1,3-Diaminopropane [cytoplasm] | several | - | PAS_chr1-3_0211 | -
ergosterol reversible transport | Ergosterol [extracellular] => Ergosterol [cytoplasm] | several | - | PAS_chr2-1_0280 | -
ergosterol reversible transport | Ergosterol [cytoplasm] => Ergosterol [extracellular] | several | - | PAS_chr2-1_0280 | -
glycero-3-phosphocholine transport (extracellular to cytosol) | sn-glycero-3-Phosphocholine [extracellular] => sn-glycero-3-Phosphocholine [cytoplasm] | several | - | PAS_chr3_0141 | -
glycero-3-phosphocholine transport (extracellular to cytosol) | sn-glycero-3-Phosphocholine [cytoplasm] => sn-glycero-3-Phosphocholine [extracellular] | several | - | PAS_chr3_0141 | -
L-glutamine reversible transport via proton symport | H+ [extracellular] + L-Glutamine [extracellular] => H+ [cytoplasm] + L-Glutamine [cytoplasm] | several | - | PAS_chr4_0287 | -
L-glutamine reversible transport via proton symport | H+ [cytoplasm] + L-Glutamine [cytoplasm] => H+ [extracellular] + L-Glutamine [extracellular] | several | - | PAS_chr4_0287 | -
L-glutamine reversible transport via proton symport | H+ [extracellular] + L-Glutamine [extracellular] => H+ [cytoplasm] + L-Glutamine [cytoplasm] | several | - | PAS_chr1-4_0479 | -
L-glutamine reversible transport via proton symport | H+ [cytoplasm] + L-Glutamine [cytoplasm] => H+ [extracellular] + L-Glutamine [extracellular] | several | - | PAS_chr1-4_0479 | -
L-glutamine reversible transport via proton symport | H+ [extracellular] + L-Glutamine [extracellular] => H+ [cytoplasm] + L-Glutamine [cytoplasm] | several | - | PAS_chr1-1_0203 | -
L-glutamine reversible transport via proton symport | H+ [cytoplasm] + L-Glutamine [cytoplasm] => H+ [extracellular] + L-Glutamine [extracellular] | several | - | PAS_chr1-1_0203 | -
L-glutamine reversible transport via proton symport | H+ [extracellular] + L-Glutamine [extracellular] => H+ [cytoplasm] + L-Glutamine [cytoplasm] | several | - | PAS_chr1-1_0030 | -
L-glutamine reversible transport via proton symport | H+ [cytoplasm] + L-Glutamine [cytoplasm] => H+ [extracellular] + L-Glutamine [extracellular] | several | - | PAS_chr1-1_0030 | -
L-glutamine transport in via proton antiport (vacuolar) | L-Glutamine [cytoplasm] + H+ [vacuole] => H+ [cytoplasm] + L-Glutamine [vacuole] | several | - | PAS_chr3_0226 | -
L-glutamine transport out via proton symport, vacuolar | H+ [vacuole] + L-Glutamine [vacuole] => H+ [cytoplasm] + L-Glutamine [cytoplasm] | several | - | PAS_chr3_0295 | -
L-glutamine transport via electroneutral transporter | L-Glutamine [cytoplasm] => L-Glutamine [mitochondrion] | several | - | PAS_chr3_0434 | -
L-glutamine transport via electroneutral transporter | L-Glutamine [mitochondrion] => L-Glutamine [cytoplasm] | several | - | PAS_chr3_0434 | -
L-glutamine transport out via proton symport, vacuolar | H+ [vacuole] + L-Glutamine [vacuole] => H+ [cytoplasm] + L-Glutamine [cytoplasm] | several | - | PAS_chr2-2_0343 | -
L-glutamine transport out via proton symport, vacuolar | H+ [vacuole] + L-Glutamine [vacuole] => H+ [cytoplasm] + L-Glutamine [cytoplasm] | several | - | PAS_chr3_0226 | -
L-glutamine transport out via proton symport, vacuolar | H+ [vacuole] + L-Glutamine [vacuole] => H+ [cytoplasm] + L-Glutamine [cytoplasm] | several | - | PAS_chr2-2_0160 | -
glycine reversible transport via proton symport | H+ [extracellular] + Glycine [extracellular] => H+ [cytoplasm] + Glycine [cytoplasm] | several | - | PAS_chr4_0287 | -
glycine reversible transport via proton symport | H+ [cytoplasm] + Glycine [cytoplasm] => H+ [extracellular] + Glycine [extracellular] | several | - | PAS_chr4_0287 | -
glycine reversible transport via proton symport | H+ [extracellular] + Glycine [extracellular] => H+ [cytoplasm] + Glycine [cytoplasm] | several | - | PAS_chr1-4_0479 | -
glycine reversible transport via proton symport | H+ [cytoplasm] + Glycine [cytoplasm] => H+ [extracellular] + Glycine [extracellular] | several | - | PAS_chr1-4_0479 | -
glycine reversible transport via proton symport | H+ [extracellular] + Glycine [extracellular] => H+ [cytoplasm] + Glycine [cytoplasm] | several | - | PAS_chr2-1_0129 | -
glycine reversible transport via proton symport | H+ [cytoplasm] + Glycine [cytoplasm] => H+ [extracellular] + Glycine [extracellular] | several | - | PAS_chr2-1_0129 | -
glycine reversible transport via proton symport | H+ [extracellular] + Glycine [extracellular] => H+ [cytoplasm] + Glycine [cytoplasm] | several | - | PAS_chr1-1_0030 | -
glycine reversible transport via proton symport | H+ [cytoplasm] + Glycine [cytoplasm] => H+ [extracellular] + Glycine [extracellular] | several | - | PAS_chr1-1_0030 | -
glycine reversible transport via proton symport | H+ [extracellular] + Glycine [extracellular] => H+ [cytoplasm] + Glycine [cytoplasm] | several | - | PAS_chr2-1_0659 | -
glycine reversible transport via proton symport | H+ [cytoplasm] + Glycine [cytoplasm] => H+ [extracellular] + Glycine [extracellular] | several | - | PAS_chr2-1_0659 | -
glycine passive transport to mitochondria | Glycine [cytoplasm] => Glycine [mitochondrion] | several | - | PAS_chr3_0434 | -
glycine passive transport to mitochondria | Glycine [mitochondrion] => Glycine [cytoplasm] | several | - | PAS_chr3_0434 | -
guanine reversible transport via proton symport | H+ [extracellular] + Guanine [extracellular] => H+ [cytoplasm] + Guanine [cytoplasm] | several | - | PAS_chr1-3_0153 | -
guanine reversible transport via proton symport | H+ [cytoplasm] + Guanine [cytoplasm] => H+ [extracellular] + Guanine [extracellular] | several | - | PAS_chr1-3_0153 | -
guanine reversible transport via proton symport | H+ [extracellular] + Guanine [extracellular] => H+ [cytoplasm] + Guanine [cytoplasm] | several | - | PAS_chr4_0514 | -
guanine reversible transport via proton symport | H+ [cytoplasm] + Guanine [cytoplasm] => H+ [extracellular] + Guanine [extracellular] | several | - | PAS_chr4_0514 | -
L-histidine reversible transport via proton symport | H+ [extracellular] + L-Histidine [extracellular] => H+ [cytoplasm] + L-Histidine [cytoplasm] | several | - | PAS_chr1-4_0479 | -
L-histidine reversible transport via proton symport | H+ [cytoplasm] + L-Histidine [cytoplasm] => H+ [extracellular] + L-Histidine [extracellular] | several | - | PAS_chr1-4_0479 | -
L-histidine reversible transport via proton symport | H+ [extracellular] + L-Histidine [extracellular] => H+ [cytoplasm] + L-Histidine [cytoplasm] | several | - | PAS_chr1-1_0203 | -
L-histidine reversible transport via proton symport | H+ [cytoplasm] + L-Histidine [cytoplasm] => H+ [extracellular] + L-Histidine [extracellular] | several | - | PAS_chr1-1_0203 | -
L-histidine reversible transport via proton symport | H+ [extracellular] + L-Histidine [extracellular] => H+ [cytoplasm] + L-Histidine [cytoplasm] | several | - | PAS_chr1-1_0030 | -
L-histidine reversible transport via proton symport | H+ [cytoplasm] + L-Histidine [cytoplasm] => H+ [extracellular] + L-Histidine [extracellular] | several | - | PAS_chr1-1_0030 | -
L-histidine transport in via proton antiport (vacuolar) | L-Histidine [cytoplasm] + H+ [vacuole] => H+ [cytoplasm] + L-Histidine [vacuole] | several | - | PAS_chr3_0519 | -
L-histidine transport in via proton antiport (vacuolar) | L-Histidine [cytoplasm] + H+ [vacuole] => H+ [cytoplasm] + L-Histidine [vacuole] | several | - | PAS_chr1-3_0206 | -
L-histidine transport in via proton antiport (vacuolar) | L-Histidine [cytoplasm] + H+ [vacuole] => H+ [cytoplasm] + L-Histidine [vacuole] | several | - | PAS_chr3_1201 | -
L-leucine reversible transport via proton symport | H+ [extracellular] + L-Leucine [extracellular] => H+ [cytoplasm] + L-Leucine [cytoplasm] | several | - | PAS_chr1-4_0479 | -
L-leucine reversible transport via proton symport | H+ [cytoplasm] + L-Leucine [cytoplasm] => H+ [extracellular] + L-Leucine [extracellular] | several | - | PAS_chr1-4_0479 | -
L-leucine reversible transport via proton symport | H+ [extracellular] + L-Leucine [extracellular] => H+ [cytoplasm] + L-Leucine [cytoplasm] | several | - | PAS_chr1-1_0203 | -
L-leucine reversible transport via proton symport | H+ [cytoplasm] + L-Leucine [cytoplasm] => H+ [extracellular] + L-Leucine [extracellular] | several | - | PAS_chr1-1_0203 | -
L-leucine reversible transport via proton symport | H+ [extracellular] + L-Leucine [extracellular] => H+ [cytoplasm] + L-Leucine [cytoplasm] | several | - | PAS_chr1-1_0030 | -
L-leucine reversible transport via proton symport | H+ [cytoplasm] + L-Leucine [cytoplasm] => H+ [extracellular] + L-Leucine [extracellular] | several | - | PAS_chr1-1_0030 | -
L-leucine transport in via proton antiport (vacuolar) | L-Leucine [cytoplasm] + H+ [vacuole] => H+ [cytoplasm] + L-Leucine [vacuole] | several | - | PAS_chr3_0226 | -
L-leucine transport out via proton symport, vacuolar | H+ [vacuole] + L-Leucine [vacuole] => H+ [cytoplasm] + L-Leucine [cytoplasm] | several | - | PAS_chr3_0295 | -
L-leucine transport out via proton symport, vacuolar | H+ [vacuole] + L-Leucine [vacuole] => H+ [cytoplasm] + L-Leucine [cytoplasm] | several | - | PAS_chr2-2_0343 | -
L-lactate reversible transport via proton symport | H+ [extracellular] + L-Lactate [extracellular] => H+ [cytoplasm] + L-Lactate [cytoplasm] | several | - | PAS_chr3_0440 | - Closed in the default model.
(S)-Lactate permease | L-Lactate [cytoplasm] => L-Lactate [extracellular] | several | - | PAS_chr3_0440 | -
(S)-Lactate permease | L-Lactate [extracellular] => L-Lactate [cytoplasm] | several | - | PAS_chr3_0440 | -
L-lysine reversible transport via proton symport | H+ [extracellular] + L-Lysine [extracellular] => H+ [cytoplasm] + L-Lysine [cytoplasm] | several | - | PAS_chr1-1_0030 | -
L-lysine reversible transport via proton symport | H+ [cytoplasm] + L-Lysine [cytoplasm] => H+ [extracellular] + L-Lysine [extracellular] | several | - | PAS_chr1-1_0030 | -
L-lysine reversible transport via proton symport | H+ [extracellular] + L-Lysine [extracellular] => H+ [cytoplasm] + L-Lysine [cytoplasm] | several | - | PAS_chr1-1_0341 | -
L-lysine reversible transport via proton symport | H+ [cytoplasm] + L-Lysine [cytoplasm] => H+ [extracellular] + L-Lysine [extracellular] | several | - | PAS_chr1-1_0341 | -
L-lysine transport in via proton antiport (vacuolar) | L-Lysine [cytoplasm] + H+ [vacuole] => H+ [cytoplasm] + L-Lysine [vacuole] | several | - | PAS_chr3_0519 | -
L-lysine transport in via proton antiport (vacuolar) | L-Lysine [cytoplasm] + H+ [vacuole] => H+ [cytoplasm] + L-Lysine [vacuole] | several | - | PAS_chr1-3_0206 | -
L-lysine transport in via proton antiport (vacuolar) | L-Lysine [cytoplasm] + H+ [vacuole] => H+ [cytoplasm] + L-Lysine [vacuole] | several | - | PAS_chr3_1201 | -
L-methionine reversible transport via proton symport | H+ [extracellular] + L-Methionine [extracellular] => H+ [cytoplasm] + L-Methionine [cytoplasm] | several | - | PAS_chr2-1_0351 | -
L-methionine reversible transport via proton symport | H+ [cytoplasm] + L-Methionine [cytoplasm] => H+ [extracellular] + L-Methionine [extracellular] | several | - | PAS_chr2-1_0351 | -
L-methionine reversible transport via proton symport | H+ [extracellular] + L-Methionine [extracellular] => H+ [cytoplasm] + L-Methionine [cytoplasm] | several | - | PAS_chr1-1_0221 | -
L-methionine reversible transport via proton symport | H+ [cytoplasm] + L-Methionine [cytoplasm] => H+ [extracellular] + L-Methionine [extracellular] | several | - | PAS_chr1-1_0221 | -
L-methionine reversible transport via proton symport | H+ [extracellular] + L-Methionine [extracellular] => H+ [cytoplasm] + L-Methionine [cytoplasm] | several | - | PAS_chr1-4_0479 | -
L-methionine reversible transport via proton symport | H+ [cytoplasm] + L-Methionine [cytoplasm] => H+ [extracellular] + L-Methionine [extracellular] | several | - | PAS_chr1-4_0479 | -
L-methionine reversible transport via proton symport | H+ [extracellular] + L-Methionine [extracellular] => H+ [cytoplasm] + L-Methionine [cytoplasm] | several | - | PAS_chr1-1_0203 | -
L-methionine reversible transport via proton symport | H+ [cytoplasm] + L-Methionine [cytoplasm] => H+ [extracellular] + L-Methionine [extracellular] | several | - | PAS_chr1-1_0203 | -
L-methionine reversible transport via proton symport | H+ [extracellular] + L-Methionine [extracellular] => H+ [cytoplasm] + L-Methionine [cytoplasm] | several | - | PAS_chr1-1_0030 | -
L-methionine reversible transport via proton symport | H+ [cytoplasm] + L-Methionine [cytoplasm] => H+ [extracellular] + L-Methionine [extracellular] | several | - | PAS_chr1-1_0030 | -
L-methionine reversible transport via proton symport | H+ [extracellular] + L-Methionine [extracellular] => H+ [cytoplasm] + L-Methionine [cytoplasm] | several | - | PAS_chr3_0018 | -
L-methionine reversible transport via proton symport | H+ [cytoplasm] + L-Methionine [cytoplasm] => H+ [extracellular] + L-Methionine [extracellular] | several | - | PAS_chr3_0018 | -
L-methionine reversible transport via proton symport | H+ [extracellular] + L-Methionine [extracellular] => H+ [cytoplasm] + L-Methionine [cytoplasm] | several | - | PAS_chr4_0111 | -
L-methionine reversible transport via proton symport | H+ [cytoplasm] + L-Methionine [cytoplasm] => H+ [extracellular] + L-Methionine [extracellular] | several | - | PAS_chr4_0111 | -
L-methionine mitochondrial permease | L-Methionine [cytoplasm] => L-Methionine [mitochondrion] | several | - | PAS_chr3_0434 | - Closed in the default model.
L-methionine mitochondrial permease | L-Methionine [mitochondrion] => L-Methionine [cytoplasm] | several | - | PAS_chr3_0434 | -
L-phenylalanine reversible transport via proton symport | H+ [extracellular] + L-Phenylalanine [extracellular] => H+ [cytoplasm] + L-Phenylalanine [cytoplasm] | several | - | PAS_chr1-4_0479 | -
L-phenylalanine reversible transport via proton symport | H+ [cytoplasm] + L-Phenylalanine [cytoplasm] => H+ [extracellular] + L-Phenylalanine [extracellular] | several | - | PAS_chr1-4_0479 | -
L-phenylalanine reversible transport via proton symport | H+ [extracellular] + L-Phenylalanine [extracellular] => H+ [cytoplasm] + L-Phenylalanine [cytoplasm] | several | - | PAS_chr1-1_0030 | -
L-phenylalanine reversible transport via proton symport | H+ [cytoplasm] + L-Phenylalanine [cytoplasm] => H+ [extracellular] + L-Phenylalanine [extracellular] | several | - | PAS_chr1-1_0030 | -
Pantothenate reversible transport via proton symport | H+ [extracellular] + (R)-Pantothenate [extracellular] => H+ [cytoplasm] + (R)-Pantothenate [cytoplasm] | several | - | PAS_c034_0024 | -
Pantothenate reversible transport via proton symport | H+ [cytoplasm] + (R)-Pantothenate [cytoplasm] => H+ [extracellular] + (R)-Pantothenate [extracellular] | several | - | PAS_c034_0024 | -
L-proline reversible transport via proton symport | H+ [extracellular] + L-Proline [extracellular] => H+ [cytoplasm] + L-Proline [cytoplasm] | several | - | PAS_chr2-1_0129 | -
L-proline reversible transport via proton symport | H+ [cytoplasm] + L-Proline [cytoplasm] => H+ [extracellular] + L-Proline [extracellular] | several | - | PAS_chr2-1_0129 | -
L-proline reversible transport via proton symport | H+ [extracellular] + L-Proline [extracellular] => H+ [cytoplasm] + L-Proline [cytoplasm] | several | - | PAS_chr1-1_0030 | -
L-proline reversible transport via proton symport | H+ [cytoplasm] + L-Proline [cytoplasm] => H+ [extracellular] + L-Proline [extracellular] | several | - | PAS_chr1-1_0030 | -
L-proline reversible transport via proton symport | H+ [extracellular] + L-Proline [extracellular] => H+ [cytoplasm] + L-Proline [cytoplasm] | several | - | PAS_chr2-1_0659 | -
L-proline reversible transport via proton symport | H+ [cytoplasm] + L-Proline [cytoplasm] => H+ [extracellular] + L-Proline [extracellular] | several | - | PAS_chr2-1_0659 | -
L-proline transport, mitochondrial | L-Proline [cytoplasm] => L-Proline [mitochondrion] | several | - | PAS_chr3_0434 | -
L-proline transport, mitochondrial | L-Proline [mitochondrion] => L-Proline [cytoplasm] | several | - | PAS_chr3_0434 | -
L-serine reversible transport via proton symport | H+ [extracellular] + L-Serine [extracellular] => H+ [cytoplasm] + L-Serine [cytoplasm] | several | - | PAS_chr4_0287 | -
L-serine reversible transport via proton symport | H+ [cytoplasm] + L-Serine [cytoplasm] => H+ [extracellular] + L-Serine [extracellular] | several | - | PAS_chr4_0287 | -
L-serine reversible transport via proton symport | H+ [extracellular] + L-Serine [extracellular] => H+ [cytoplasm] + L-Serine [cytoplasm] | several | - | PAS_chr1-4_0479 | -
L-serine reversible transport via proton symport | H+ [cytoplasm] + L-Serine [cytoplasm] => H+ [extracellular] + L-Serine [extracellular] | several | - | PAS_chr1-4_0479 | -
L-serine reversible transport via proton symport | H+ [extracellular] + L-Serine [extracellular] => H+ [cytoplasm] + L-Serine [cytoplasm] | several | - | PAS_chr1-1_0203 | -
L-serine reversible transport via proton symport | H+ [cytoplasm] + L-Serine [cytoplasm] => H+ [extracellular] + L-Serine [extracellular] | several | - | PAS_chr1-1_0203 | -
L-serine reversible transport via proton symport | H+ [extracellular] + L-Serine [extracellular] => H+ [cytoplasm] + L-Serine [cytoplasm] | several | - | PAS_chr1-4_0601 | -
L-serine reversible transport via proton symport | H+ [cytoplasm] + L-Serine [cytoplasm] => H+ [extracellular] + L-Serine [extracellular] | several | - | PAS_chr1-4_0601 | -
L-serine reversible transport via proton symport | H+ [extracellular] + L-Serine [extracellular] => H+ [cytoplasm] + L-Serine [cytoplasm] | several | - | PAS_chr1-1_0030 | -
L-serine reversible transport via proton symport | H+ [cytoplasm] + L-Serine [cytoplasm] => H+ [extracellular] + L-Serine [extracellular] | several | - | PAS_chr1-1_0030 | -
L-Serine mitochondrial permease | L-Serine [cytoplasm] => L-Serine [mitochondrion] | several | - | PAS_chr3_0434 | -
L-threonine reversible transport via proton symport | H+ [extracellular] + L-Threonine [extracellular] => H+ [cytoplasm] + L-Threonine [cytoplasm] | several | - | PAS_chr1-4_0479 | -
L-threonine reversible transport via proton symport | H+ [cytoplasm] + L-Threonine [cytoplasm] => H+ [extracellular] + L-Threonine [extracellular] | several | - | PAS_chr1-4_0479 | -
L-threonine reversible transport via proton symport | H+ [extracellular] + L-Threonine [extracellular] => H+ [cytoplasm] + L-Threonine [cytoplasm] | several | - | PAS_chr1-1_0203 | -
L-threonine reversible transport via proton symport | H+ [cytoplasm] + L-Threonine [cytoplasm] => H+ [extracellular] + L-Threonine [extracellular] | several | - | PAS_chr1-1_0203 | -
L-threonine reversible transport via proton symport | H+ [extracellular] + L-Threonine [extracellular] => H+ [cytoplasm] + L-Threonine [cytoplasm] | several | - | PAS_chr1-1_0030 | -
L-threonine reversible transport via proton symport | H+ [cytoplasm] + L-Threonine [cytoplasm] => H+ [extracellular] + L-Threonine [extracellular] | several | - | PAS_chr1-1_0030 | -
L-threonine mitochondrial permease | L-Threonine [cytoplasm] => L-Threonine [mitochondrion] | several | - | PAS_chr3_0434 | -
L-tryptophan reversible transport via proton symport | H+ [extracellular] + L-Tryptophan [extracellular] => H+ [cytoplasm] + L-Tryptophan [cytoplasm] | several | - | PAS_chr1-4_0479 | -
L-tryptophan reversible transport via proton symport | H+ [cytoplasm] + L-Tryptophan [cytoplasm] => H+ [extracellular] + L-Tryptophan [extracellular] | several | - | PAS_chr1-4_0479 | -
L-tryptophan reversible transport via proton symport | H+ [extracellular] + L-Tryptophan [extracellular] => H+ [cytoplasm] + L-Tryptophan [cytoplasm] | several | - | PAS_chr1-1_0030 | -
L-tryptophan reversible transport via proton symport | H+ [cytoplasm] + L-Tryptophan [cytoplasm] => H+ [extracellular] + L-Tryptophan [extracellular] | several | - | PAS_chr1-1_0030 | -
L-tryptophan transport | L-Tryptophan [cytoplasm] => L-Tryptophan [mitochondrion] | several | - | PAS_chr3_0434 | -
L-tyrosine reversible transport via proton symport | H+ [extracellular] + L-Tyrosine [extracellular] => H+ [cytoplasm] + L-Tyrosine [cytoplasm] | several | - | PAS_chr1-4_0479 | -
L-tyrosine reversible transport via proton symport | H+ [cytoplasm] + L-Tyrosine [cytoplasm] => H+ [extracellular] + L-Tyrosine [extracellular] | several | - | PAS_chr1-4_0479 | -
L-tyrosine reversible transport via proton symport | H+ [extracellular] + L-Tyrosine [extracellular] => H+ [cytoplasm] + L-Tyrosine [cytoplasm] | several | - | PAS_chr1-1_0030 | -
L-tyrosine reversible transport via proton symport | H+ [cytoplasm] + L-Tyrosine [cytoplasm] => H+ [extracellular] + L-Tyrosine [extracellular] | several | - | PAS_chr1-1_0030 | -
L-tyrosine transport | L-Tyrosine [cytoplasm] => L-Tyrosine [mitochondrion] | several | - | PAS_chr3_0434 | -
L-tyrosine transport in via proton antiport (vacuolar) | L-Tyrosine [cytoplasm] + H+ [vacuole] => H+ [cytoplasm] + L-Tyrosine [vacuole] | several | - | PAS_chr3_0519 | -
L-tyrosine transport out via proton symport, vacuolar | H+ [vacuole] + L-Tyrosine [vacuole] => H+ [cytoplasm] + L-Tyrosine [cytoplasm] | several | - | PAS_chr3_0295 | -
L-tyrosine transport in via proton antiport (vacuolar) | L-Tyrosine [cytoplasm] + H+ [vacuole] => H+ [cytoplasm] + L-Tyrosine [vacuole] | several | - | PAS_chr3_0226 | -
L-tyrosine transport out via proton symport, vacuolar | H+ [vacuole] + L-Tyrosine [vacuole] => H+ [cytoplasm] + L-Tyrosine [cytoplasm] | several | - | PAS_chr2-2_0343 | -
L-tyrosine transport in via proton antiport (vacuolar) | L-Tyrosine [cytoplasm] + H+ [vacuole] => H+ [cytoplasm] + L-Tyrosine [vacuole] | several | - | PAS_chr3_1201 | -
urea reversible transport via proton symport (2 H+) | 2 H+ [extracellular] + Urea [extracellular] => 2 H+ [cytoplasm] + Urea [cytoplasm] | several | - | PAS_chr2-1_0055 | -
urea reversible transport via proton symport (2 H+) | 2 H+ [cytoplasm] + Urea [cytoplasm] => 2 H+ [extracellular] + Urea [extracellular] | several | - | PAS_chr2-1_0055 | -
Urea transport via facilitate diffusion | Urea [cytoplasm] => Urea [extracellular] | several | - | PAS_chr2-1_0055 | - Closed in the default model.
Urea transport via facilitate diffusion | Urea [cytoplasm] => Urea [extracellular] | several | - | PAS_chr3_0024 | - Closed in the default model.
Urea transport via facilitate diffusion | Urea [cytoplasm] => Urea [extracellular] | several | - | PAS_chr3_0282 | - Closed in the default model.
Urea transport via facilitate diffusion | Urea [cytoplasm] => Urea [extracellular] | several | - | PAS_chr4_0439 | - Closed in the default model.
L-valine reversible transport via proton symport | H+ [extracellular] + L-Valine [extracellular] => H+ [cytoplasm] + L-Valine [cytoplasm] | several | - | PAS_chr1-4_0479 | -
L-valine reversible transport via proton symport | H+ [cytoplasm] + L-Valine [cytoplasm] => H+ [extracellular] + L-Valine [extracellular] | several | - | PAS_chr1-4_0479 | -
L-valine reversible transport via proton symport | H+ [extracellular] + L-Valine [extracellular] => H+ [cytoplasm] + L-Valine [cytoplasm] | several | - | PAS_chr1-1_0030 | -
L-valine reversible transport via proton symport | H+ [cytoplasm] + L-Valine [cytoplasm] => H+ [extracellular] + L-Valine [extracellular] | several | - | PAS_chr1-1_0030 | -
Valine reversible mitochondrial transport | L-Valine [cytoplasm] => L-Valine [mitochondrion] | several | - | PAS_chr3_0434 | -
zymosterol reversible transport | zymosterol [extracellular] => zymosterol [cytoplasm] | several | - | PAS_chr2-1_0280 | -
zymosterol reversible transport | zymosterol [cytoplasm] => zymosterol [extracellular] | several | - | PAS_chr2-1_0280 | -
fecosterol reversible transport | fecosterol [extracellular] => fecosterol [cytoplasm] | several | - | PAS_chr2-1_0280 | -
fecosterol reversible transport | fecosterol [cytoplasm] => fecosterol [extracellular] | several | - | PAS_chr2-1_0280 | -
glycero-3-phospho-1-inositol transport (extracellular to cytosol) | sn-Glycero-3-phospho-1-inositol [extracellular] => sn-Glycero-3-phospho-1-inositol [cytoplasm] | several | - | PAS_chr3_0141 | -
glycero-3-phospho-1-inositol transport (extracellular to cytosol) | sn-Glycero-3-phospho-1-inositol [cytoplasm] => sn-Glycero-3-phospho-1-inositol [extracellular] | several | - | PAS_chr3_0141 | -
glycerol transport via symport | H+ [extracellular] + Glycerol [extracellular] => H+ [cytoplasm] + Glycerol [cytoplasm] | several | - | PAS_chr1-1_0069 | - Closed in the default model.
glycerol transport via channel | Glycerol [cytoplasm] => Glycerol [extracellular] | several | - | PAS_chr3_1099 | -
glycerol transport via channel | Glycerol [extracellular] => Glycerol [cytoplasm] | several | - | PAS_chr3_1099 | -
glycerol transport via channel | Glycerol [cytoplasm] => Glycerol [extracellular] | several | - | PAS_chr4_0269 | -
glycerol transport via channel | Glycerol [extracellular] => Glycerol [cytoplasm] | several | - | PAS_chr4_0269 | -
glycerol transport via channel | Glycerol [cytoplasm] => Glycerol [extracellular] | several | - | PAS_chr4_0784 | -
glycerol transport via channel | Glycerol [extracellular] => Glycerol [cytoplasm] | several | - | PAS_chr4_0784 | -
lanosterol reversible transport | Lanosterol [extracellular] => Lanosterol [cytoplasm] | several | - | PAS_chr2-1_0280 | -
lanosterol reversible transport | Lanosterol [cytoplasm] => Lanosterol [extracellular] | several | - | PAS_chr2-1_0280 | -
Nicotinic acid transport | Nicotinate [extracellular] => Nicotinate [cytoplasm] | several | - | PAS_chr1-1_0354 | -
Nicotinic acid transport | Nicotinate [cytoplasm] => Nicotinate [extracellular] | several | - | PAS_chr1-1_0354 | -
putrescine transport in via proton antiport, irreversible | H+ [cytoplasm] + Putrescine [extracellular] => H+ [extracellular] + Putrescine [cytoplasm] | several | - | PAS_chr1-4_0194 | -
putrescine excretion (cytosol to extracellular) | Putrescine [cytoplasm] => Putrescine [extracellular] | several | - | PAS_chr2-2_0101 | - Closed in the default model.
putrescine transport in via proton antiport, irreversible | H+ [cytoplasm] + Putrescine [extracellular] => H+ [extracellular] + Putrescine [cytoplasm] | several | - | PAS_chr4_0836 | -
spermidine transport in via proton antiport | H+ [cytoplasm] + Spermidine [extracellular] => H+ [extracellular] + Spermidine [cytoplasm] | several | - | PAS_chr1-4_0194 | -
spermidine excretion (cytosol to extracellular) | Spermidine [cytoplasm] => Spermidine [extracellular] | several | - | PAS_chr2-2_0101 | - Closed in the default model.
spermidine transport in via proton antiport | H+ [cytoplasm] + Spermidine [extracellular] => H+ [extracellular] + Spermidine [cytoplasm] | several | - | PAS_chr4_0836 | -
(R)-Lactate permease | D-Lactate [extracellular] => D-Lactate [cytoplasm] | several | - | PAS_chr3_0440 | -
(R)-Lactate permease | D-Lactate [cytoplasm] => D-Lactate [extracellular] | several | - | PAS_chr3_0440 | -
D-lactate transport via proton symport | H+ [extracellular] + D-Lactate [extracellular] => H+ [cytoplasm] + D-Lactate [cytoplasm] | several | - | PAS_chr3_0440 | - Closed in the default model.
h2s transport (diffusion) | Hydrogen sulfide [mitochondrion] => Hydrogen sulfide [cytoplasm] | several | - | PAS_chr1-1_0081 | -
h2s transport (diffusion) | Hydrogen sulfide [cytoplasm] => Hydrogen sulfide [mitochondrion] | several | - | PAS_chr1-1_0081 | -
Mitochondrial membrane transporter | 2-(alpha-Hydroxyethyl)thiamine diphosphate [cytoplasm] => 2-(alpha-Hydroxyethyl)thiamine diphosphate [mitochondrion] | several | - | PAS_chr3_0756 | -
Mitochondrial membrane transporter | 2-(alpha-Hydroxyethyl)thiamine diphosphate [mitochondrion] => 2-(alpha-Hydroxyethyl)thiamine diphosphate [cytoplasm] | several | - | PAS_chr3_0756 | -
phosphate transport via hydroxide ion symport, mitochondrial | Phosphate [cytoplasm] + hydroxide ion [mitochondrion] => Phosphate [mitochondrion] + hydroxide ion [cytoplasm] | several | - | PAS_chr4_0488 | -
phosphate transport via hydroxide ion symport, mitochondrial | Phosphate [mitochondrion] + hydroxide ion [cytoplasm] => Phosphate [cytoplasm] + hydroxide ion [mitochondrion] | several | - | PAS_chr4_0488 | -

Subsystem: Transport